Vitamin B6 metabolism in Granulicatella elegans ATCC 700633
Subsystem of 626369.3 (emmamglass/ProbioticsAndWomensHealth), a genome-scale metabolic model of Granulicatella elegans ATCC 700633. It holds 10 reactions and 4 genes.
The model file names no subsystems; reactions are grouped by the subsystem or pathway that their identifiers have in BiGG, VMH, KEGG or MetaCyc, so a group may be only a fragment of its pathway.
Identifiers like rhj:HZY79_12550 are KEGG genes, often of other species, which seem to stand in for this genome's matching genes.

- 4-(Phosphonooxy)-threonine + NAD <-> 2-Amino-3-oxo-4-phosphonooxybutyrate + NADH + H+ in the cytosol. NAD-dependent threonine 4-phosphate dehydrogenase (EC 1.1.1.262), encoded by rhj:HZY79_12550.
- H+ + 2-Amino-3-oxo-4-phosphonooxybutyrate -> 3-Amino-2-oxopropyl phosphate + CO2 in the cytosol. rxn05116, encoded by rhj:HZY79_12550.
- Pyridoxol + ATP <-> Pyridoxine phosphate + ADP + H+ in the cytosol. 2.7.1.35 (Plastidal) (EC 2.7.1.-), encoded by ssut:TL13_1384.
- O2 + Pyridoxine phosphate -> Pyridoxal phosphate + H2O2 in the cytosol. 1.4.3.5 (Plastidal), encoded by jeh:EJN90_04700.
- Pyridoxal + ATP <-> Pyridoxal phosphate + ADP + H+ in the cytosol. Rxnbwi-11.D (EC 2.7.1.35), encoded by ssut:TL13_1384.
- PM + ATP <-> Pyridoxamine phosphate + ADP + H+ in the cytosol. 2.7.1.35 (Plastidal), encoded by ssut:TL13_1384.
- H2O + O2 + Pyridoxamine phosphate -> NH3 + Pyridoxal phosphate + H2O2 in the cytosol. 1.4.3.5 (Plastidal), encoded by jeh:EJN90_04700.
- O2 + Pyridoxol -> H2O2 + Pyridoxal in the cytosol. Pyridoxine:oxygen oxidoreductase (deaminating) (EC 1.1.3.12, 1.4.3.5), encoded by jeh:EJN90_04700.
- PM + H2O + O2 -> NH3 + H2O2 + Pyridoxal in the cytosol. Pyridoxamine:oxygen oxidoreductase (deaminating) (EC 1.4.3.5), encoded by jeh:EJN90_04700.
- H2O + 4-(Phosphonooxy)-threonine -> 4-Hydroxy-L-threonine + Phosphate in the cytosol. O-Phospho-4-hydroxy-L-threonine phospho-lyase (adding water) (EC 4.2.3.1), encoded by cml:BN424_285.

Genes: rhj:HZY79_12550, ssut:TL13_1384, jeh:EJN90_04700, cml:BN424_285